Exchange and demand reactions in an organism or community that the file does not name
Subsystem of Model Exported from COBRA Toolbox (duartetorreserick/Genome-scale_metabolic_reconstruction), a genome-scale metabolic model of an organism or community that the file does not name. It holds 46 reactions.

Boundary reactions, extracellular space, both ways: stearate; L-histidine; glycine; succinate; L-lysine; L-proline; L-ascorbate; hydrogencarbonate; citrate; L-isoleucine; beta-D-fructofuranose; L-phenylalanine; sulfate; L-valine; pyridoxal 5'-phosphate; (S)-malate; phosphate; linoleate; H2O; L-leucine; L-aspartate; CO2; oxygen; L-serine; L-asparagine; L-tyrosine; L-methionine; nitrate; FAD; S-adenosyl-L-homocysteine; choline; L-glutamate; L-glutamine; palmitate; beta-D-glucopyranose; L-arginine; oxaloacetate; L-threonine; L-cysteine; L-alanine; 5,6,7,8-tetrahydrofolate; L-tryptophan; oleate; H+; sucrose; myo-inositol.